Glycerophospholipid metabolism in an organism or community that the file does not name
Subsystem of SRR9275192.asm1 (Gibbons-Lab/2021_microbiome_course_data), a genome-scale metabolic model of an organism or community that the file does not name. It holds 94 reactions and 9 genes.
The model file names no subsystems; reactions are grouped by the subsystem or pathway that their identifiers have in BiGG, VMH, KEGG or MetaCyc, so a group may be only a fragment of its pathway.

1. 2-acyl-glycerophospho-ethanolamine acyltransferase (n-C14:0) (2AGPEAT140)
   2-Acyl-sn-glycero-3-phosphoethanolamine (n-C14:0) + ATP + Tetradecanoate (n-C14:0) → AMP + Phosphatidylethanolamine (ditetradecanoyl, n-C14:0) + Diphosphate  (cytosol)
   Genes: k141_14_15

2. 2-acyl-glycerophospho-ethanolamine acyltransferase (n-C16:0) (2AGPEAT160), EC 2.3.1.40
   2-Acyl-sn-glycero-3-phosphoethanolamine (n-C16:0) + ATP + Hexadecanoate (n-C16:0) → AMP + Phosphatidylethanolamine (dihexadecanoyl, n-C16:0) + Diphosphate  (cytosol)
   Genes: k141_14_15

3. 2-acyl-glycerophospho-ethanolamine acyltransferase (n-C18:0) (2AGPEAT180), EC 2.3.1.40
   2-Acyl-sn-glycero-3-phosphoethanolamine (n-C18:0) + ATP + Octadecanoate (n-C18:0) → AMP + Phosphatidylethanolamine (dioctadecanoyl, n-C18:0) + Diphosphate  (cytosol)
   Genes: k141_14_15

4. 2-acyl-glycerophospho-ethanolamine acyltransferase (n-C18:1) (2AGPEAT181)
   2-Acyl-sn-glycero-3-phosphoethanolamine (n-C18:1) + ATP + Octadecenoate (n-C18:1) → AMP + Phosphatidylethanolamine (dioctadec-11-enoyl, n-C18:1) + Diphosphate  (cytosol)
   Genes: k141_14_15

5. 2-acyl-glycerophospho-glycerol acyltransferase (n-C14:0) (2AGPGAT140)
   2-Acyl-sn-glycero-3-phosphoglycerol (n-C14:0) + ATP + Tetradecanoate (n-C14:0) → AMP + Phosphatidylglycerol (ditetradecanoyl, n-C14:0) + Diphosphate  (cytosol)
   Genes: k141_14_15

6. 2-acyl-glycerophospho-glycerol acyltransferase (n-C16:0) (2AGPGAT160)
   2-Acyl-sn-glycero-3-phosphoglycerol (n-C16:0) + ATP + Hexadecanoate (n-C16:0) → AMP + Phosphatidylglycerol (dihexadecanoyl, n-C16:0) + Diphosphate  (cytosol)
   Genes: k141_14_15

7. Cardiolipin synthase (n-C16:0) (CLPNS160)
   2 Phosphatidylglycerol (dihexadecanoyl, n-C16:0) ⇌ Cardiolipin (tetrahexadecanoyl, n-C16:0) + Glycerol  (cytosol)

8. CLS
   CDP-1,2-dihexadecanoylglycerol + Phosphatidylglycerol (dihexadecanoyl, n-C16:0) ⇌ Cardiolipin (tetrahexadecanoyl, n-C16:0) + CMP + H+  (cytosol)

9. 2-acyl-glycerophospho-glycerol acyltransferase (n-C18:0) (2AGPGAT180)
   2-Acyl-sn-glycero-3-phosphoglycerol (n-C18:0) + ATP + Octadecanoate (n-C18:0) → AMP + Phosphatidylglycerol (dioctadecanoyl, n-C18:0) + Diphosphate  (cytosol)
   Genes: k141_14_15

10. 2-acyl-glycerophospho-glycerol acyltransferase (n-C18:1) (2AGPGAT181)
   2-Acyl-sn-glycero-3-phosphoglycerol (n-C18:1) + ATP + Octadecenoate (n-C18:1) → AMP + Phosphatidylglycerol (dioctadec-11-enoyl, n-C18:1) + Diphosphate  (cytosol)
   Genes: k141_14_15

11. Acyl-(acyl carrier protein):phosphate acyltransferase (C12:0) (ACPPAT120)
   Dodecanoyl-ACP (n-C12:0ACP) + H+ + Phosphate → Acyl carrier protein + Dodecanoly-phosphate (n-C12:0)  (cytosol)

12. Acylphosphatase (C12:0) (APH120)
   Dodecanoly-phosphate (n-C12:0) + H2O → Dodecanoate (n-C12:0) + 2 H+ + Phosphate  (cytosol)
   Genes: k141_34_43

13. 2-acyl-glycerophospho-ethanolamine acyltransferase (n-C12:0) (2AGPEAT120)
   2-Acyl-sn-glycero-3-phosphoethanolamine (n-C12:0) + ATP + Dodecanoate (n-C12:0) → AMP + Phosphatidylethanolamine (didodecanoyl, n-C12:0) + Diphosphate  (cytosol)
   Genes: k141_14_15

14. 2-acyl-glycerophospho-glycerol acyltransferase (n-C12:0) (2AGPGAT120)
   2-Acyl-sn-glycero-3-phosphoglycerol (n-C12:0) + ATP + Dodecanoate (n-C12:0) → AMP + Phosphatidylglycerol (didodecanoyl, n-C12:0) + Diphosphate  (cytosol)
   Genes: k141_14_15

15. Acyl-(acyl carrier protein):phosphate acyltransferase (C14:1) (ACPPAT141)
   H+ + Phosphate + Cis-tetradec-7-enoyl-[acyl-carrier protein] (n-C14:1) → Acyl carrier protein + Tetradecanoyl-phosphate (n-C14:1)  (cytosol)

16. Acylphosphatase (C14:1) (APH141)
   H2O + Tetradecanoyl-phosphate (n-C14:1) → 2 H+ + Phosphate + Tetradecenoate (n-C14:1)  (cytosol)
   Genes: k141_34_43

17. 2-acyl-glycerophospho-ethanolamine acyltransferase (n-C14:1) (2AGPEAT141)
   2-Acyl-sn-glycero-3-phosphoethanolamine (n-C14:1) + ATP + Tetradecenoate (n-C14:1) → AMP + Phosphatidylethanolamine (ditetradec-7-enoyl, n-C14:1) + Diphosphate  (cytosol)
   Genes: k141_14_15

18. 2-acyl-glycerophospho-glycerol acyltransferase (n-C14:1) (2AGPGAT141)
   2-Acyl-sn-glycero-3-phosphoglycerol (n-C14:1) + ATP + Tetradecenoate (n-C14:1) → AMP + Phosphatidylglycerol (ditetradec-7-enoyl, n-C14:1) + Diphosphate  (cytosol)
   Genes: k141_14_15

19. Acyl-(acyl carrier protein):phosphate acyltransferase (C16:1) (ACPPAT161)
   H+ + Cis-hexadec-9-enoyl-[acyl-carrier protein] (n-C16:1) + Phosphate → Acyl carrier protein + Hexadecanoyl-phosphate (n-C16:1)  (cytosol)

20. Acylphosphatase (C16:1) (APH161)
   H2O + Hexadecanoyl-phosphate (n-C16:1) → 2 H+ + Hexadecenoate (n-C16:1) + Phosphate  (cytosol)
   Genes: k141_34_43

21. 2-acyl-glycerophospho-ethanolamine acyltransferase (n-C16:1) (2AGPEAT161)
   2-Acyl-sn-glycero-3-phosphoethanolamine (n-C16:1) + ATP + Hexadecenoate (n-C16:1) → AMP + Phosphatidylethanolamine (dihexadec-9enoyl, n-C16:1) + Diphosphate  (cytosol)
   Genes: k141_14_15

22. 2-acyl-glycerophospho-glycerol acyltransferase (n-C16:1) (2AGPGAT161)
   2-Acyl-sn-glycero-3-phosphoglycerol (n-C16:1) + ATP + Hexadecenoate (n-C16:1) → AMP + Phosphatidylglycerol (dihexadec-9-enoyl, n-C16:1) + Diphosphate  (cytosol)
   Genes: k141_14_15

23. Diacylglycerol kinase (n-C14:0) (DAGK140)
   1,2-Diacyl-sn-glycerol (ditetradecanoyl, n-C14:0) + ATP → ADP + H+ + 1,2-ditetradecanoyl-sn-glycerol 3-phosphate  (cytosol)

24. CDP-diacylglycerol synthetase (n-C14:0) (DASYN140), EC 2.7.7.41
   CTP + H+ + 1,2-ditetradecanoyl-sn-glycerol 3-phosphate → CDP-1,2-ditetradecanoylglycerol + Diphosphate  (cytosol)
   Genes: k141_5_13

25. Phosphatidylglycerol synthase (n-C14:0) (PGSA140)
   CDP-1,2-ditetradecanoylglycerol + Glycerol 3-phosphate → CMP + H+ + Phosphatidylglycerophosphate (ditetradecanoyl, n-C14:0)  (cytosol)
   Genes: k141_54_91 or k141_61_9

26. Diacylglycerol kinase (n-C14:1) (DAGK141)
   1,2-Diacyl-sn-glycerol (ditetradec-7-enoyl, n-C14:1) + ATP → ADP + H+ + 1,2-ditetradec-7-enoyl-sn-glycerol 3-phosphate  (cytosol)

27. CDP-diacylglycerol synthetase (n-C14:1) (DASYN141), EC 2.7.7.41
   CTP + H+ + 1,2-ditetradec-7-enoyl-sn-glycerol 3-phosphate → CDP-1,2-ditetradec-7-enoylglycerol + Diphosphate  (cytosol)
   Genes: k141_5_13

28. Phosphatidylglycerol synthase (n-C14:1) (PGSA141)
   CDP-1,2-ditetradec-7-enoylglycerol + Glycerol 3-phosphate → CMP + H+ + Phosphatidylglycerophosphate (ditetradec-7-enoyl, n-C14:1)  (cytosol)
   Genes: k141_54_91 or k141_61_9

29. Diacylglycerol kinase (n-C16:0) (DAGK160), EC 2.7.1.107
   1,2-Diacyl-sn-glycerol (dihexadecanoyl, n-C16:0) + ATP → ADP + H+ + 1,2-dihexadecanoyl-sn-glycerol 3-phosphate  (cytosol)
   Genes: k141_56_32

30. CDP-diacylglycerol synthetase (n-C16:0) (DASYN160), EC 2.7.7.41
   CTP + H+ + 1,2-dihexadecanoyl-sn-glycerol 3-phosphate → CDP-1,2-dihexadecanoylglycerol + Diphosphate  (cytosol)
   Genes: k141_5_13

31. CDPPT160
   CDP-1,2-dihexadecanoylglycerol + Myo-Inositol → CMP + H+ + Phosphatidyl 1D myo inositol  (cytosol)

32. Phosphatidylglycerol synthase (n-C16:0) (PGSA160), EC 2.7.8.5
   CDP-1,2-dihexadecanoylglycerol + Glycerol 3-phosphate → CMP + H+ + Phosphatidylglycerophosphate (dihexadecanoyl, n-C16:0)  (cytosol)
   Genes: k141_54_91 or k141_61_9

33. Diacylglycerol kinase (n-C16:1) (DAGK161)
   1,2-Diacyl-sn-glycerol (dihexadec-9-enoyl, n-C16:1) + ATP → ADP + H+ + 1,2-dihexadec-9-enoyl-sn-glycerol 3-phosphate  (cytosol)

34. CDP-diacylglycerol synthetase (n-C16:1) (DASYN161), EC 2.7.7.41
   CTP + H+ + 1,2-dihexadec-9-enoyl-sn-glycerol 3-phosphate → CDP-1,2-dihexadec-9-enoylglycerol + Diphosphate  (cytosol)
   Genes: k141_5_13

35. Phosphatidylglycerol synthase (n-C16:1) (PGSA161), EC 2.7.8.5
   CDP-1,2-dihexadec-9-enoylglycerol + Glycerol 3-phosphate → CMP + H+ + Phosphatidylglycerophosphate (dihexadec-9-enoyl, n-C16:1)  (cytosol)
   Genes: k141_54_91 or k141_61_9

36. Diacylglycerol kinase (n-C18:0) (DAGK180)
   1,2-Diacyl-sn-glycerol (dioctadecanoyl, n-C18:0) + ATP → ADP + H+ + 1,2-dioctadecanoyl-sn-glycerol 3-phosphate  (cytosol)

37. CDP-diacylglycerol synthetase (n-C18:0) (DASYN180), EC 2.7.7.41
   CTP + H+ + 1,2-dioctadecanoyl-sn-glycerol 3-phosphate → CDP-1,2-dioctadecanoylglycerol + Diphosphate  (cytosol)
   Genes: k141_5_13

38. Phosphatidylglycerol synthase (n-C18:0) (PGSA180), EC 2.7.8.5
   CDP-1,2-dioctadecanoylglycerol + Glycerol 3-phosphate → CMP + H+ + Phosphatidylglycerophosphate (dioctadecanoyl, n-C18:0)  (cytosol)
   Genes: k141_54_91 or k141_61_9

39. Diacylglycerol kinase (n-C18:1) (DAGK181)
   1,2-Diacyl-sn-glycerol (dioctadec-11-enoyl, n-C18:1) + ATP → ADP + H+ + 1,2-dioctadec-11-enoyl-sn-glycerol 3-phosphate  (cytosol)

40. CDP-diacylglycerol synthetase (n-C18:1) (DASYN181), EC 2.7.7.41
   CTP + H+ + 1,2-dioctadec-11-enoyl-sn-glycerol 3-phosphate → CDP-1,2-dioctadec-11-enoylglycerol + Diphosphate  (cytosol)
   Genes: k141_5_13

41. Phosphatidylglycerol synthase (n-C18:1) (PGSA181), EC 2.7.8.5
   CDP-1,2-dioctadec-11-enoylglycerol + Glycerol 3-phosphate → CMP + H+ + Phosphatidylglycerophosphate (dioctadec-11-enoyl, n-C18:1)  (cytosol)
   Genes: k141_54_91 or k141_61_9

42. Glycerol 3 phosphate dehydrogenase  NAD (G3PD1ir), EC 1.1.1.8, 1.1.1.94
   Dihydroxyacetone phosphate + H+ + NADH ⇌ Glycerol 3-phosphate + NAD+  (cytosol)
   Genes: k141_63_4

43. Glycerol-3-phosphate acyltransferase (C12:0) (G3PAT120), EC 2.3.1.15
   Dodecanoyl-ACP (n-C12:0ACP) + Glycerol 3-phosphate → 1-dodecanoyl-sn-glycerol 3-phosphate + Acyl carrier protein  (cytosol)

44. 1-tetradecanoyl-sn-glycerol 3-phosphate O-acyltransferase (n-C12:0) (AGPAT120), EC 2.3.1.51
   1-dodecanoyl-sn-glycerol 3-phosphate + Dodecanoyl-ACP (n-C12:0ACP) → Acyl carrier protein + 1,2-didodecanoyl-sn-glycerol 3-phosphate  (cytosol)
   Genes: k141_54_77

45. CDP-diacylglycerol synthetase (n-C12:0) (DASYN120), EC 2.7.7.41
   CTP + H+ + 1,2-didodecanoyl-sn-glycerol 3-phosphate → CDP-1,2-didodecanoylglycerol + Diphosphate  (cytosol)
   Genes: k141_5_13

46. Phosphatidylglycerol synthase (n-C12:0) (PGSA120), EC 2.7.8.5
   CDP-1,2-didodecanoylglycerol + Glycerol 3-phosphate → CMP + H+ + Phosphatidylglycerophosphate (didodecanoyl, n-C12:0)  (cytosol)
   Genes: k141_54_91 or k141_61_9

47. Glycerol-3-phosphate acyltransferase (C14:1) (G3PAT141), EC 2.3.1.15
   Glycerol 3-phosphate + Cis-tetradec-7-enoyl-[acyl-carrier protein] (n-C14:1) → 1-tetradec-7-enoyl-sn-glycerol 3-phosphate + Acyl carrier protein  (cytosol)

48. 1-tetradec-7-enoyl-sn-glycerol 3-phosphate O-acyltransferase (n-C14:1) (AGPAT141), EC 2.3.1.51
   1-tetradec-7-enoyl-sn-glycerol 3-phosphate + Cis-tetradec-7-enoyl-[acyl-carrier protein] (n-C14:1) → Acyl carrier protein + 1,2-ditetradec-7-enoyl-sn-glycerol 3-phosphate  (cytosol)
   Genes: k141_54_77

49. Glycerol-3-phosphate acyltransferase (C16:1) (G3PAT161), EC 2.3.1.15
   Glycerol 3-phosphate + Cis-hexadec-9-enoyl-[acyl-carrier protein] (n-C16:1) → 1-hexadec-9-enoyl-sn-glycerol 3-phosphate + Acyl carrier protein  (cytosol)

50. 1-hexadec-7-enoyl-sn-glycerol 3-phosphate O-acyltransferase (n-C16:1) (AGPAT161), EC 2.3.1.51
   1-hexadec-9-enoyl-sn-glycerol 3-phosphate + Cis-hexadec-9-enoyl-[acyl-carrier protein] (n-C16:1) → Acyl carrier protein + 1,2-dihexadec-9-enoyl-sn-glycerol 3-phosphate  (cytosol)
   Genes: k141_54_77

51. Glycerophosphodiester phosphodiesterase (Glycerophosphocholine) (GPDDA1), EC 3.1.4.2, 3.1.4.46
   Sn-Glycero-3-phosphocholine + H2O → Choline + Glycerol 3-phosphate + H+  (cytosol)
   Genes: k141_4_8

52. Glycerophosphodiester phosphodiesterase (Glycerophosphoethanolamine) (GPDDA2), EC 3.1.4.2, 3.1.4.46
   Sn-Glycero-3-phosphoethanolamine + H2O → Ethanolamine + Glycerol 3-phosphate + H+  (cytosol)
   Genes: k141_4_8

53. Glycerophosphodiester phosphodiesterase (Glycerophosphoserine) (GPDDA3), EC 3.1.4.46
   Glycerophosphoserine + H2O → Glycerol 3-phosphate + H+ + L-Serine  (cytosol)
   Genes: k141_4_8

54. Glycerophosphodiester phosphodiesterase (Glycerophosphoinositol) (GPDDA5), EC 3.1.4.44
   Sn-Glycero-3-phospho-1-inositol + H2O → Glycerol 3-phosphate + H+ + Myo-Inositol  (cytosol)
   Genes: k141_4_8

55. Lysophospholipase L2 (2-acylglycerophosphoglycerol, n-C14:1) (LPLIPAL2G141)
   2-Acyl-sn-glycero-3-phosphoglycerol (n-C14:1) + H2O → Glycerophosphoglycerol + H+ + Tetradecenoate (n-C14:1)  (cytosol)

56. Glycerophosphodiester phosphodiesterase (Glycerophosphoglycerol) (GPDDA4), EC 3.1.4.46
   Glycerophosphoglycerol + H2O → Glycerol 3-phosphate + Glycerol + H+  (cytosol)
   Genes: k141_4_8

57. Lysophospholipase L2 (2-acylglycerophosphoglycerol, n-C16:1) (LPLIPAL2G161)
   2-Acyl-sn-glycero-3-phosphoglycerol (n-C16:1) + H2O → Glycerophosphoglycerol + H+ + Hexadecenoate (n-C16:1)  (cytosol)

58. Phosphatidate phosphatase (periplasmic, n-C14:1) (PAPA141pp)
   H2O + 1,2-ditetradec-7-enoyl-sn-glycerol 3-phosphate → 1,2-Diacyl-sn-glycerol (ditetradec-7-enoyl, n-C14:1) + Phosphate  (periplasm)

59. Phosphatidate phosphatase (periplasmic, n-C16:0) (PAPA160pp), EC 3.1.3.4
   H2O + 1,2-dihexadecanoyl-sn-glycerol 3-phosphate → 1,2-Diacyl-sn-glycerol (dihexadecanoyl, n-C16:0) + Phosphate  (periplasm)

60. Phosphatidate phosphatase (periplasmic, n-C16:1) (PAPA161pp)
   H2O + 1,2-dihexadec-9-enoyl-sn-glycerol 3-phosphate → 1,2-Diacyl-sn-glycerol (dihexadec-9-enoyl, n-C16:1) + Phosphate  (periplasm)

61. Phosphatidylglycerol phosphate phosphatase (periplasm, n-C14:0) (PGPP120pp), EC 3.1.3.27
   H2O + Phosphatidylglycerophosphate (didodecanoyl, n-C12:0) → Phosphatidylglycerol (didodecanoyl, n-C12:0) + Phosphate  (periplasm)

62. Phospholipase A1 (phosphatidylglycerol, n-C12:0) (periplasm) (PLIPA1G120pp)
   H2O + Phosphatidylglycerol (didodecanoyl, n-C12:0) → 2-Acyl-sn-glycero-3-phosphoglycerol (n-C12:0) + Dodecanoate (n-C12:0) + H+  (periplasm)

63. Phospholipase A2 (phosphatidylglycerol, n-C12:0) (periplasm) (PLIPA2G120pp)
   H2O + Phosphatidylglycerol (didodecanoyl, n-C12:0) → 1-Acyl-sn-glycero-3-phosphoglycerol (n-C12:0) + Dodecanoate (n-C12:0) + H+  (periplasm)

64. Lysophospholipase L1 (2-acylglycerophosphoglycerol, n-C12:0) (periplasm) (LPLIPAL1G120pp)
   1-Acyl-sn-glycero-3-phosphoglycerol (n-C12:0) + H2O → Dodecanoate (n-C12:0) + Glycerophosphoglycerol + H+  (periplasm)

65. Phosphatidylglycerol phosphate phosphatase (periplasm, n-C14:0) (PGPP140pp)
   H2O + Phosphatidylglycerophosphate (ditetradecanoyl, n-C14:0) → Phosphatidylglycerol (ditetradecanoyl, n-C14:0) + Phosphate  (periplasm)

66. Cardiolipin synthase (periplasmic, n-C14:0) (CLPNS140pp)
   2 Phosphatidylglycerol (ditetradecanoyl, n-C14:0) ⇌ Cardiolipin (tetratetradecanoyl, n-C14:0) + Glycerol  (periplasm)

67. Cardiolipin hydrolase (periplasm, n-C14:0) (CLPNH140pp)
   Cardiolipin (tetratetradecanoyl, n-C14:0) + H2O → H+ + 1,2-ditetradecanoyl-sn-glycerol 3-phosphate + Phosphatidylglycerol (ditetradecanoyl, n-C14:0)  (periplasm)

68. Phosphatidate phosphatase (periplasmic, n-C14:0) (PAPA140pp)
   H2O + 1,2-ditetradecanoyl-sn-glycerol 3-phosphate → 1,2-Diacyl-sn-glycerol (ditetradecanoyl, n-C14:0) + Phosphate  (periplasm)

69. Phospholipase A1 (phosphatidylglycerol, n-C14:0) (periplasm) (PLIPA1G140pp)
   H2O + Phosphatidylglycerol (ditetradecanoyl, n-C14:0) → 2-Acyl-sn-glycero-3-phosphoglycerol (n-C14:0) + H+ + Tetradecanoate (n-C14:0)  (periplasm)

70. Cardiolipin synthase (periplasmic, n-C18:0) (CLPNS180pp)
   2 Phosphatidylglycerol (dioctadecanoyl, n-C18:0) ⇌ Cardiolipin (tetraoctadecanoyl, n-C18:0) + Glycerol  (periplasm)

71. Cardiolipin hydrolase (periplasm, n-C18:0) (CLPNH180pp)
   Cardiolipin (tetraoctadecanoyl, n-C18:0) + H2O → H+ + 1,2-dioctadecanoyl-sn-glycerol 3-phosphate + Phosphatidylglycerol (dioctadecanoyl, n-C18:0)  (periplasm)

72. Phosphatidate phosphatase (periplasmic, n-C18:0) (PAPA180pp)
   H2O + 1,2-dioctadecanoyl-sn-glycerol 3-phosphate → 1,2-Diacyl-sn-glycerol (dioctadecanoyl, n-C18:0) + Phosphate  (periplasm)

73. Phospholipase A1 (phosphatidylglycerol, n-C18:0) (periplasm) (PLIPA1G180pp)
   H2O + Phosphatidylglycerol (dioctadecanoyl, n-C18:0) → 2-Acyl-sn-glycero-3-phosphoglycerol (n-C18:0) + H+ + Octadecanoate (n-C18:0)  (periplasm)

74. Cardiolipin synthase (periplasmic, n-C18:1) (CLPNS181pp)
   2 Phosphatidylglycerol (dioctadec-11-enoyl, n-C18:1) ⇌ Cardiolipin (tetraoctadec-11-enoyl, n-C18:1) + Glycerol  (periplasm)

75. Cardiolipin hydrolase (periplasm, n-C18:1) (CLPNH181pp)
   Cardiolipin (tetraoctadec-11-enoyl, n-C18:1) + H2O → H+ + 1,2-dioctadec-11-enoyl-sn-glycerol 3-phosphate + Phosphatidylglycerol (dioctadec-11-enoyl, n-C18:1)  (periplasm)

76. Phosphatidate phosphatase (periplasmic, n-C18:1) (PAPA181pp)
   H2O + 1,2-dioctadec-11-enoyl-sn-glycerol 3-phosphate → 1,2-Diacyl-sn-glycerol (dioctadec-11-enoyl, n-C18:1) + Phosphate  (periplasm)

77. Phospholipase A1 (phosphatidylglycerol, n-C18:1) (periplasm) (PLIPA1G181pp)
   H2O + Phosphatidylglycerol (dioctadec-11-enoyl, n-C18:1) → 2-Acyl-sn-glycero-3-phosphoglycerol (n-C18:1) + H+ + Octadecenoate (n-C18:1)  (periplasm)

78. Phosphatidylglycerol phosphate phosphatase (periplasm, n-C14:1) (PGPP141pp)
   H2O + Phosphatidylglycerophosphate (ditetradec-7-enoyl, n-C14:1) → Phosphatidylglycerol (ditetradec-7-enoyl, n-C14:1) + Phosphate  (periplasm)

79. Phospholipase A1 (phosphatidylglycerol, n-C14:1) (periplasm) (PLIPA1G141pp)
   H2O + Phosphatidylglycerol (ditetradec-7-enoyl, n-C14:1) → 2-Acyl-sn-glycero-3-phosphoglycerol (n-C14:1) + H+ + Tetradecenoate (n-C14:1)  (periplasm)

80. Phosphatidylglycerol phosphate phosphatase (periplasm, n-C16:0) (PGPP160pp), EC 3.1.3.27
   H2O + Phosphatidylglycerophosphate (dihexadecanoyl, n-C16:0) → Phosphatidylglycerol (dihexadecanoyl, n-C16:0) + Phosphate  (periplasm)

81. Phospholipase A1 (phosphatidylglycerol, n-C16:0) (periplasm) (PLIPA1G160pp)
   H2O + Phosphatidylglycerol (dihexadecanoyl, n-C16:0) → 2-Acyl-sn-glycero-3-phosphoglycerol (n-C16:0) + H+ + Hexadecanoate (n-C16:0)  (periplasm)

82. Phosphatidylglycerol phosphate phosphatase (periplasm, n-C16:1) (PGPP161pp), EC 3.1.3.27
   H2O + Phosphatidylglycerophosphate (dihexadec-9-enoyl, n-C16:1) → Phosphatidylglycerol (dihexadec-9-enoyl, n-C16:1) + Phosphate  (periplasm)

83. Phospholipase A1 (phosphatidylglycerol, n-C16:1) (periplasm) (PLIPA1G161pp)
   H2O + Phosphatidylglycerol (dihexadec-9-enoyl, n-C16:1) → 2-Acyl-sn-glycero-3-phosphoglycerol (n-C16:1) + H+ + Hexadecenoate (n-C16:1)  (periplasm)

84. Phosphatidylglycerol phosphate phosphatase (periplasm, n-C18:0) (PGPP180pp), EC 3.1.3.27
   H2O + Phosphatidylglycerophosphate (dioctadecanoyl, n-C18:0) → Phosphatidylglycerol (dioctadecanoyl, n-C18:0) + Phosphate  (periplasm)

85. Phosphatidylglycerol phosphate phosphatase (periplasm, n-C18:1) (PGPP181pp), EC 3.1.3.27
   H2O + Phosphatidylglycerophosphate (dioctadec-11-enoyl, n-C18:1) → Phosphatidylglycerol (dioctadec-11-enoyl, n-C18:1) + Phosphate  (periplasm)

86. Phospholipase A1 (phosphatidylethanolamine, n-C12:0) (periplasm) (PLIPA1E120pp)
   H2O + Phosphatidylethanolamine (didodecanoyl, n-C12:0) → 2-Acyl-sn-glycero-3-phosphoethanolamine (n-C12:0) + Dodecanoate (n-C12:0) + H+  (periplasm)

87. Phospholipase A1 (phosphatidylethanolamine, n-C14:0) (periplasm) (PLIPA1E140pp)
   H2O + Phosphatidylethanolamine (ditetradecanoyl, n-C14:0) → 2-Acyl-sn-glycero-3-phosphoethanolamine (n-C14:0) + H+ + Tetradecanoate (n-C14:0)  (periplasm)

88. Phospholipase A1 (phosphatidylethanolamine, n-C14:1) (periplasm) (PLIPA1E141pp)
   H2O + Phosphatidylethanolamine (ditetradec-7-enoyl, n-C14:1) → 2-Acyl-sn-glycero-3-phosphoethanolamine (n-C14:1) + H+ + Tetradecenoate (n-C14:1)  (periplasm)

89. Phospholipase A1 (phosphatidylethanolamine, n-C16:0) (periplasm) (PLIPA1E160pp), EC 3.1.1.32
   H2O + Phosphatidylethanolamine (dihexadecanoyl, n-C16:0) → 2-Acyl-sn-glycero-3-phosphoethanolamine (n-C16:0) + H+ + Hexadecanoate (n-C16:0)  (periplasm)

90. Phospholipase A1 (phosphatidylethanolamine, n-C16:1) (periplasm) (PLIPA1E161pp)
   H2O + Phosphatidylethanolamine (dihexadec-9enoyl, n-C16:1) → 2-Acyl-sn-glycero-3-phosphoethanolamine (n-C16:1) + H+ + Hexadecenoate (n-C16:1)  (periplasm)

91. Phospholipase A1 (phosphatidylethanolamine, n-C18:0) (periplasm) (PLIPA1E180pp), EC 3.1.1.32
   H2O + Phosphatidylethanolamine (dioctadecanoyl, n-C18:0) → 2-Acyl-sn-glycero-3-phosphoethanolamine (n-C18:0) + H+ + Octadecanoate (n-C18:0)  (periplasm)

92. Phospholipase A1 (phosphatidylethanolamine, n-C18:1) (periplasm) (PLIPA1E181pp)
   H2O + Phosphatidylethanolamine (dioctadec-11-enoyl, n-C18:1) → 2-Acyl-sn-glycero-3-phosphoethanolamine (n-C18:1) + H+ + Octadecenoate (n-C18:1)  (periplasm)

93. Phospholipase A2 (phosphatidate, n-C12:0) (periplasm) (PLIPA2A120pp), EC 3.1.1.4
   H2O + 1,2-didodecanoyl-sn-glycerol 3-phosphate → 1-dodecanoyl-sn-glycerol 3-phosphate + Dodecanoate (n-C12:0) + H+  (periplasm)

94. Lysophospholipase L1 (2-acylglycerophosphotidate, n-C12:0) (periplasm) (LPLIPAL1A120pp), EC 3.1.1.5
   1-dodecanoyl-sn-glycerol 3-phosphate + H2O → Dodecanoate (n-C12:0) + Glycerol 3-phosphate + H+  (periplasm)

Genes: k141_14_15, k141_54_77, k141_34_43, k141_56_32, k141_5_13, k141_63_4, k141_4_8, k141_54_91, k141_61_9